Cardiolipin Biosynthesis CL(14:0/i-14:0/15:0/i-18:0) (SMP0277351)

Organism: Mus musculus
Category: Metabolite Pathway / Metabolic

Summary:
Cardiolipin (CL) is an important component of the inner mitochondrial membrane where it constitutes about 20% of the total lipid composition. It is essential for the optimal function of numerous enzymes that are involved in mitochondrial energy metabolism (Wikipedia). Cardiolipin biosynthesis occurs mainly in the mitochondria, but there also exists an alternative synthesis route for CDP-diacylglycerol that takes place in the endoplasmic reticulum. This second route may supplement this pathway. All membrane-localized enzymes are coloured dark green in the image. First, dihydroxyacetone phosphate (or glycerone phosphate) from glycolysis is used by the cytosolic enzyme glycerol-3-phosphate dehydrogenase [NAD(+)] to synthesize sn-glycerol 3-phosphate. Second, the mitochondrial outer membrane enzyme glycerol-3-phosphate acyltransferase esterifies an acyl-group to the sn-1 position of sn-glycerol 3-phosphate to form 1-acyl-sn-glycerol 3-phosphate (lysophosphatidic acid or LPA). Third, the enzyme 1-acyl-sn-glycerol-3-phosphate acyltransferase converts LPA into phosphatidic acid (PA or 1,2-diacyl-sn-glycerol 3-phosphate) by esterifying an acyl-group to the sn-2 position of the glycerol backbone. PA is then transferred to the inner mitochondrial membrane to continue cardiolipin synthesis. Fourth, magnesium-dependent phosphatidate cytidylyltransferase catalyzes the conversion of PA into CDP-diacylglycerol. Fifth, CDP-diacylglycerol--glycerol-3-phosphate 3-phosphatidyltransferase synthesizes phosphatidylglycerophosphate (PGP). Sixth, phosphatidylglycerophosphatase and protein-tyrosine phosphatase dephosphorylates PGP to form phosphatidylglycerol (PG). Last, cardiolipin synthase catalyzes the synthesis of cardiolipin by transferring a phosphatidyl group from a second CDP-diacylglycerol to PG. It requires a divalent metal cation cofactor.

References:
PMID 3027100, PMID 3755721, PMID 3015943, PMID 1721057, PMID 16682971, PMID 16141072